Pathway: Sulfur metabolism - Enterobacter sp. E20
KEGG pathway enx00920
Organism: Enterobacter sp. E20 (Prokaryotes > Bacteria > Enterobacteria > Enterobacter)
Projected from a reference pathway through KEGG orthologs, so not all of it need apply to this organism.
Only part of this genome's gene assignments is listed here.
Class: Metabolism > Energy metabolism

[Cysteine biosynthesis, serine => cysteine (module M00021, complete in this genome)]
1. L-Serine => O-Acetyl-L-serine. L-Serine + Acetyl-CoA <=> O-Acetyl-L-serine + CoA (R00586, EC 2.3.1.30). Catalysed by serine O-acetyltransferase: cysE (NI40_000615).
2. O-Acetyl-L-serine + Hydrogen sulfide => L-Cysteine. O-Acetyl-L-serine + Hydrogen sulfide <=> L-Cysteine + Acetate (R00897, EC 2.5.1.47). Catalysed by cysteine synthase: NI40_004720.

[Assimilatory sulfate reduction, sulfate => H2S (module M00176, complete in this genome)]
1. Sulfate <=> Adenylyl sulfate. ATP + Sulfate <=> Diphosphate + Adenylyl sulfate (R00529, EC 2.7.7.4). Catalysed by sulfate adenylyltransferase subunit 1: cysN (NI40_017635).
2. Adenylyl sulfate => 3'-Phosphoadenylyl sulfate. Reaction R00509.
3. 3'-Phosphoadenylyl sulfate => Sulfite. Reaction R02021.
4. Sulfite <=> Hydrogen sulfide. Hydrogen sulfide + 3 NADP+ + 3 H2O <=> Sulfite + 3 NADPH + 3 H+ (R00858, EC 1.8.1.2). Catalysed by sulfite reductase (NADPH) flavoprotein alpha-component: cysJ (NI40_017665).

[Further reactions]
Dimethyl sulfoxide => Dimethyl sulfide. Dimethyl sulfide + Menaquinone + H2O <=> Dimethyl sulfoxide + Menaquinol (R09501, EC 1.8.5.3). Catalysed by anaerobic dimethyl sulfoxide reductase subunit A: NI40_007060; anaerobic dimethyl sulfoxide reductase subunit B: NI40_007065; anaerobic dimethyl sulfoxide reductase subunit C: NI40_007070.
Thiosulfate => Sulfite. Thiosulfate + Cyanide ion <=> Sulfite + Thiocyanate (R01931, EC 2.8.1.1). Catalysed by thiosulfate/3-mercaptopyruvate sulfurtransferase: sseA (NI40_016500); thiosulfate sulfurtransferase: glpE (NI40_020725).
Taurine => Sulfite. Taurine + 2-Oxoglutarate + Oxygen <=> Sulfite + Aminoacetaldehyde + Succinate + CO2 (R05320, EC 1.14.11.17). Catalysed by taurine dioxygenase: tauD (NI40_004315).

[Other genes on the map]
NI40_016090: sulfate/thiosulfate transporter subunit [K02045; EC 7.3.2.3]
NI40_016100: sulfate/thiosulfate transporter subunit [K02046]
cysW (NI40_016095): sulfate/thiosulfate transporter permease subunit [K02047]
NI40_016105: thiosulfate transporter subunit [K02048]
tauB (NI40_004305): taurine transporter ATP-binding subunit [K10831; EC 7.6.2.7]
tauA (NI40_004300): taurine ABC transporter substrate-binding protein [K15551]
NI40_004310: taurine transporter subunit [K15552]
NI40_007250: alkanesulfonate transporter substrate-binding subunit [K15553]
ssuC (NI40_007240): alkanesulfonate transporter permease subunit [K15554]
ssuB (NI40_007235): aliphatic sulfonate ABC transporter ATP-binding protein [K15555; EC 7.6.2.14]
NI40_021775: sulfate transporter subunit [K23163]

[Modules complete in this genome]
Cysteine biosynthesis, serine => cysteine (M00021)
Assimilatory sulfate reduction, sulfate => H2S (M00176)
